Cardiolipin synthase (CRLS1, UniProt Q9UJA2) (part 64 of 108)

Organism: Homo sapiens

Reactions catalysed:
PG(i-12:0/i-17:0) + CDP-DG(i-14:0/a-13:0) => CL(i-12:0/i-17:0/i-14:0/a-13:0) + Cytidine monophosphate
PG(i-12:0/i-17:0) + CDP-DG(i-14:0/a-15:0) => CL(i-12:0/i-17:0/i-14:0/a-15:0) + Cytidine monophosphate
PG(i-12:0/i-17:0) + CDP-DG(i-14:0/a-17:0) => CL(i-12:0/i-17:0/i-14:0/a-17:0) + Cytidine monophosphate
PG(i-12:0/i-17:0) + CDP-DG(i-14:0/a-21:0) => CL(i-12:0/i-17:0/i-14:0/a-21:0) + Cytidine monophosphate
PG(i-12:0/i-17:0) + CDP-DG(i-14:0/a-25:0) => CL(i-12:0/i-17:0/i-14:0/a-25:0) + Cytidine monophosphate
PG(i-12:0/i-17:0) + CDP-DG(i-14:0/i-12:0) => CL(i-12:0/i-17:0/i-14:0/i-12:0) + Cytidine monophosphate
PG(i-12:0/i-17:0) + CDP-DG(i-14:0/i-13:0) => CL(i-12:0/i-17:0/i-14:0/i-13:0) + Cytidine monophosphate
PG(i-12:0/i-17:0) + CDP-DG(i-14:0/i-14:0) => CL(i-12:0/i-17:0/i-14:0/i-14:0) + Cytidine monophosphate
PG(i-12:0/i-17:0) + CDP-DG(i-14:0/i-15:0) => CL(i-12:0/i-17:0/i-14:0/i-15:0) + Cytidine monophosphate
PG(i-12:0/i-17:0) + CDP-DG(i-14:0/i-16:0) => CL(i-12:0/i-17:0/i-14:0/i-16:0) + Cytidine monophosphate
PG(i-12:0/i-17:0) + CDP-DG(i-14:0/i-17:0) => CL(i-12:0/i-17:0/i-14:0/i-17:0) + Cytidine monophosphate
PG(i-12:0/i-17:0) + CDP-DG(i-14:0/i-18:0) => CL(i-12:0/i-17:0/i-14:0/i-18:0) + Cytidine monophosphate
PG(i-12:0/i-17:0) + CDP-DG(i-14:0/i-19:0) => CL(i-12:0/i-17:0/i-14:0/i-19:0) + Cytidine monophosphate
PG(i-12:0/i-17:0) + CDP-DG(i-14:0/i-20:0) => CL(i-12:0/i-17:0/i-14:0/i-20:0) + Cytidine monophosphate
PG(i-12:0/i-17:0) + CDP-DG(i-14:0/i-21:0) => CL(i-12:0/i-17:0/i-14:0/i-21:0) + Cytidine monophosphate
PG(i-12:0/i-17:0) + CDP-DG(i-14:0/i-22:0) => CL(i-12:0/i-17:0/i-14:0/i-22:0) + Cytidine monophosphate
PG(i-12:0/i-17:0) + CDP-DG(i-14:0/i-24:0) => CL(i-12:0/i-17:0/i-14:0/i-24:0) + Cytidine monophosphate
PG(i-12:0/i-17:0) + CDP-DG(i-15:0/18:2(9Z,11Z)) => CL(i-12:0/i-17:0/i-15:0/18:2(9Z,11Z)) + Cytidine monophosphate
PG(i-12:0/i-17:0) + CDP-DG(i-15:0/a-13:0) => CL(i-12:0/i-17:0/i-15:0/a-13:0) + Cytidine monophosphate
PG(i-12:0/i-17:0) + CDP-DG(i-15:0/a-15:0) => CL(i-12:0/i-17:0/i-15:0/a-15:0) + Cytidine monophosphate
PG(i-12:0/i-17:0) + CDP-DG(i-15:0/a-17:0) => CL(i-12:0/i-17:0/i-15:0/a-17:0) + Cytidine monophosphate
PG(i-12:0/i-17:0) + CDP-DG(i-15:0/a-21:0) => CL(i-12:0/i-17:0/i-15:0/a-21:0) + Cytidine monophosphate
PG(i-12:0/i-17:0) + CDP-DG(i-15:0/a-25:0) => CL(i-12:0/i-17:0/i-15:0/a-25:0) + Cytidine monophosphate
PG(i-12:0/i-17:0) + CDP-DG(i-15:0/i-12:0) => CL(i-12:0/i-17:0/i-15:0/i-12:0) + Cytidine monophosphate
PG(i-12:0/i-17:0) + CDP-DG(i-15:0/i-13:0) => CL(i-12:0/i-17:0/i-15:0/i-13:0) + Cytidine monophosphate
PG(i-12:0/i-17:0) + CDP-DG(i-15:0/i-14:0) => CL(i-12:0/i-17:0/i-15:0/i-14:0) + Cytidine monophosphate
PG(i-12:0/i-17:0) + CDP-DG(i-15:0/i-15:0) => CL(i-12:0/i-17:0/i-15:0/i-15:0) + Cytidine monophosphate
PG(i-12:0/i-17:0) + CDP-DG(i-15:0/i-16:0) => CL(i-12:0/i-17:0/i-15:0/i-16:0) + Cytidine monophosphate
PG(i-12:0/i-17:0) + CDP-DG(i-15:0/i-17:0) => CL(i-12:0/i-17:0/i-15:0/i-17:0) + Cytidine monophosphate
PG(i-12:0/i-17:0) + CDP-DG(i-15:0/i-18:0) => CL(i-12:0/i-17:0/i-15:0/i-18:0) + Cytidine monophosphate
PG(i-12:0/i-17:0) + CDP-DG(i-15:0/i-19:0) => CL(i-12:0/i-17:0/i-15:0/i-19:0) + Cytidine monophosphate
PG(i-12:0/i-17:0) + CDP-DG(i-15:0/i-20:0) => CL(i-12:0/i-17:0/i-15:0/i-20:0) + Cytidine monophosphate
PG(i-12:0/i-17:0) + CDP-DG(i-15:0/i-21:0) => CL(i-12:0/i-17:0/i-15:0/i-21:0) + Cytidine monophosphate
PG(i-12:0/i-17:0) + CDP-DG(i-15:0/i-22:0) => CL(i-12:0/i-17:0/i-15:0/i-22:0) + Cytidine monophosphate
PG(i-12:0/i-17:0) + CDP-DG(i-15:0/i-24:0) => CL(i-12:0/i-17:0/i-15:0/i-24:0) + Cytidine monophosphate
PG(i-12:0/i-17:0) + CDP-DG(i-16:0/18:2(9Z,11Z)) => CL(i-12:0/i-17:0/i-16:0/18:2(9Z,11Z)) + Cytidine monophosphate
PG(i-12:0/i-17:0) + CDP-DG(i-16:0/a-13:0) => CL(i-12:0/i-17:0/i-16:0/a-13:0) + Cytidine monophosphate
PG(i-12:0/i-17:0) + CDP-DG(i-16:0/a-15:0) => CL(i-12:0/i-17:0/i-16:0/a-15:0) + Cytidine monophosphate
PG(i-12:0/i-17:0) + CDP-DG(i-16:0/a-17:0) => CL(i-12:0/i-17:0/i-16:0/a-17:0) + Cytidine monophosphate
PG(i-12:0/i-17:0) + CDP-DG(i-16:0/a-21:0) => CL(i-12:0/i-17:0/i-16:0/a-21:0) + Cytidine monophosphate
PG(i-12:0/i-17:0) + CDP-DG(i-16:0/a-25:0) => CL(i-12:0/i-17:0/i-16:0/a-25:0) + Cytidine monophosphate
PG(i-12:0/i-17:0) + CDP-DG(i-16:0/i-12:0) => CL(i-12:0/i-17:0/i-16:0/i-12:0) + Cytidine monophosphate
PG(i-12:0/i-17:0) + CDP-DG(i-16:0/i-13:0) => CL(i-12:0/i-17:0/i-16:0/i-13:0) + Cytidine monophosphate
PG(i-12:0/i-17:0) + CDP-DG(i-16:0/i-14:0) => CL(i-12:0/i-17:0/i-16:0/i-14:0) + Cytidine monophosphate
PG(i-12:0/i-17:0) + CDP-DG(i-16:0/i-15:0) => CL(i-12:0/i-17:0/i-16:0/i-15:0) + Cytidine monophosphate
PG(i-12:0/i-17:0) + CDP-DG(i-16:0/i-16:0) => CL(i-12:0/i-17:0/i-16:0/i-16:0) + Cytidine monophosphate
PG(i-12:0/i-17:0) + CDP-DG(i-16:0/i-18:0) => CL(i-12:0/i-17:0/i-16:0/i-18:0) + Cytidine monophosphate
PG(i-12:0/i-17:0) + CDP-DG(i-16:0/i-19:0) => CL(i-12:0/i-17:0/i-16:0/i-19:0) + Cytidine monophosphate
PG(i-12:0/i-17:0) + CDP-DG(i-16:0/i-20:0) => CL(i-12:0/i-17:0/i-16:0/i-20:0) + Cytidine monophosphate
PG(i-12:0/i-17:0) + CDP-DG(i-16:0/i-21:0) => CL(i-12:0/i-17:0/i-16:0/i-21:0) + Cytidine monophosphate
PG(i-12:0/i-17:0) + CDP-DG(i-16:0/i-22:0) => CL(i-12:0/i-17:0/i-16:0/i-22:0) + Cytidine monophosphate
PG(i-12:0/i-17:0) + CDP-DG(i-16:0/i-24:0) => CL(i-12:0/i-17:0/i-16:0/i-24:0) + Cytidine monophosphate
PG(i-12:0/i-17:0) + CDP-DG(i-17:0/18:2(9Z,11Z)) => CL(i-12:0/i-17:0/i-17:0/18:2(9Z,11Z)) + Cytidine monophosphate
PG(i-12:0/i-17:0) + CDP-DG(i-17:0/a-13:0) => CL(i-12:0/i-17:0/i-17:0/a-13:0) + Cytidine monophosphate
PG(i-12:0/i-17:0) + CDP-DG(i-17:0/a-15:0) => CL(i-12:0/i-17:0/i-17:0/a-15:0) + Cytidine monophosphate
PG(i-12:0/i-17:0) + CDP-DG(i-17:0/a-17:0) => CL(i-12:0/i-17:0/i-17:0/a-17:0) + Cytidine monophosphate
PG(i-12:0/i-17:0) + CDP-DG(i-17:0/a-21:0) => CL(i-12:0/i-17:0/i-17:0/a-21:0) + Cytidine monophosphate
PG(i-12:0/i-17:0) + CDP-DG(i-17:0/a-25:0) => CL(i-12:0/i-17:0/i-17:0/a-25:0) + Cytidine monophosphate
PG(i-12:0/i-17:0) + CDP-DG(i-17:0/i-12:0) => CL(i-12:0/i-17:0/i-17:0/i-12:0) + Cytidine monophosphate
PG(i-12:0/i-17:0) + CDP-DG(i-17:0/i-13:0) => CL(i-12:0/i-17:0/i-17:0/i-13:0) + Cytidine monophosphate
PG(i-12:0/i-17:0) + CDP-DG(i-17:0/i-14:0) => CL(i-12:0/i-17:0/i-17:0/i-14:0) + Cytidine monophosphate
PG(i-12:0/i-17:0) + CDP-DG(i-17:0/i-15:0) => CL(i-12:0/i-17:0/i-17:0/i-15:0) + Cytidine monophosphate
PG(i-12:0/i-17:0) + CDP-DG(i-17:0/i-16:0) => CL(i-12:0/i-17:0/i-17:0/i-16:0) + Cytidine monophosphate
PG(i-12:0/i-17:0) + CDP-DG(i-17:0/i-17:0) => CL(i-12:0/i-17:0/i-17:0/i-17:0) + Cytidine monophosphate
PG(i-12:0/i-17:0) + CDP-DG(i-17:0/i-18:0) => CL(i-12:0/i-17:0/i-17:0/i-18:0) + Cytidine monophosphate
PG(i-12:0/i-17:0) + CDP-DG(i-17:0/i-19:0) => CL(i-12:0/i-17:0/i-17:0/i-19:0) + Cytidine monophosphate
PG(i-12:0/i-17:0) + CDP-DG(i-17:0/i-20:0) => CL(i-12:0/i-17:0/i-17:0/i-20:0) + Cytidine monophosphate
PG(i-12:0/i-17:0) + CDP-DG(i-17:0/i-21:0) => CL(i-12:0/i-17:0/i-17:0/i-21:0) + Cytidine monophosphate
PG(i-12:0/i-17:0) + CDP-DG(i-17:0/i-22:0) => CL(i-12:0/i-17:0/i-17:0/i-22:0) + Cytidine monophosphate
PG(i-12:0/i-17:0) + CDP-DG(i-17:0/i-24:0) => CL(i-12:0/i-17:0/i-17:0/i-24:0) + Cytidine monophosphate
PG(i-12:0/i-17:0) + CDP-DG(i-18:0/18:2(9Z,11Z)) => CL(i-12:0/i-17:0/i-18:0/18:2(9Z,11Z)) + Cytidine monophosphate
PG(i-12:0/i-17:0) + CDP-DG(i-18:0/a-13:0) => CL(i-12:0/i-17:0/i-18:0/a-13:0) + Cytidine monophosphate
PG(i-12:0/i-17:0) + CDP-DG(i-18:0/a-15:0) => CL(i-12:0/i-17:0/i-18:0/a-15:0) + Cytidine monophosphate
PG(i-12:0/i-17:0) + CDP-DG(i-18:0/a-17:0) => CL(i-12:0/i-17:0/i-18:0/a-17:0) + Cytidine monophosphate
PG(i-12:0/i-17:0) + CDP-DG(i-18:0/a-21:0) => CL(i-12:0/i-17:0/i-18:0/a-21:0) + Cytidine monophosphate
PG(i-12:0/i-17:0) + CDP-DG(i-18:0/a-25:0) => CL(i-12:0/i-17:0/i-18:0/a-25:0) + Cytidine monophosphate
PG(i-12:0/i-17:0) + CDP-DG(i-18:0/i-12:0) => CL(i-12:0/i-17:0/i-18:0/i-12:0) + Cytidine monophosphate
PG(i-12:0/i-17:0) + CDP-DG(i-18:0/i-13:0) => CL(i-12:0/i-17:0/i-18:0/i-13:0) + Cytidine monophosphate
PG(i-12:0/i-17:0) + CDP-DG(i-18:0/i-14:0) => CL(i-12:0/i-17:0/i-18:0/i-14:0) + Cytidine monophosphate
PG(i-12:0/i-17:0) + CDP-DG(i-18:0/i-15:0) => CL(i-12:0/i-17:0/i-18:0/i-15:0) + Cytidine monophosphate
PG(i-12:0/i-17:0) + CDP-DG(i-18:0/i-16:0) => CL(i-12:0/i-17:0/i-18:0/i-16:0) + Cytidine monophosphate
PG(i-12:0/i-17:0) + CDP-DG(i-18:0/i-17:0) => CL(i-12:0/i-17:0/i-18:0/i-17:0) + Cytidine monophosphate
PG(i-12:0/i-17:0) + CDP-DG(i-18:0/i-18:0) => CL(i-12:0/i-17:0/i-18:0/i-18:0) + Cytidine monophosphate
PG(i-12:0/i-17:0) + CDP-DG(i-18:0/i-19:0) => CL(i-12:0/i-17:0/i-18:0/i-19:0) + Cytidine monophosphate
PG(i-12:0/i-17:0) + CDP-DG(i-18:0/i-20:0) => CL(i-12:0/i-17:0/i-18:0/i-20:0) + Cytidine monophosphate
PG(i-12:0/i-17:0) + CDP-DG(i-18:0/i-21:0) => CL(i-12:0/i-17:0/i-18:0/i-21:0) + Cytidine monophosphate
PG(i-12:0/i-17:0) + CDP-DG(i-18:0/i-22:0) => CL(i-12:0/i-17:0/i-18:0/i-22:0) + Cytidine monophosphate
PG(i-12:0/i-17:0) + CDP-DG(i-18:0/i-24:0) => CL(i-12:0/i-17:0/i-18:0/i-24:0) + Cytidine monophosphate
PG(i-12:0/i-17:0) + CDP-DG(i-19:0/18:2(9Z,11Z)) => CL(i-12:0/i-17:0/i-19:0/18:2(9Z,11Z)) + Cytidine monophosphate
PG(i-12:0/i-17:0) + CDP-DG(i-19:0/a-13:0) => CL(i-12:0/i-17:0/i-19:0/a-13:0) + Cytidine monophosphate
PG(i-12:0/i-17:0) + CDP-DG(i-19:0/a-15:0) => CL(i-12:0/i-17:0/i-19:0/a-15:0) + Cytidine monophosphate
PG(i-12:0/i-17:0) + CDP-DG(i-19:0/a-17:0) => CL(i-12:0/i-17:0/i-19:0/a-17:0) + Cytidine monophosphate
PG(i-12:0/i-17:0) + CDP-DG(i-19:0/a-21:0) => CL(i-12:0/i-17:0/i-19:0/a-21:0) + Cytidine monophosphate
PG(i-12:0/i-17:0) + CDP-DG(i-19:0/a-25:0) => CL(i-12:0/i-17:0/i-19:0/a-25:0) + Cytidine monophosphate
PG(i-12:0/i-17:0) + CDP-DG(i-19:0/i-12:0) => CL(i-12:0/i-17:0/i-19:0/i-12:0) + Cytidine monophosphate
PG(i-12:0/i-17:0) + CDP-DG(i-19:0/i-13:0) => CL(i-12:0/i-17:0/i-19:0/i-13:0) + Cytidine monophosphate
PG(i-12:0/i-17:0) + CDP-DG(i-19:0/i-14:0) => CL(i-12:0/i-17:0/i-19:0/i-14:0) + Cytidine monophosphate
PG(i-12:0/i-17:0) + CDP-DG(i-19:0/i-15:0) => CL(i-12:0/i-17:0/i-19:0/i-15:0) + Cytidine monophosphate
PG(i-12:0/i-17:0) + CDP-DG(i-19:0/i-16:0) => CL(i-12:0/i-17:0/i-19:0/i-16:0) + Cytidine monophosphate
PG(i-12:0/i-17:0) + CDP-DG(i-19:0/i-17:0) => CL(i-12:0/i-17:0/i-19:0/i-17:0) + Cytidine monophosphate
PG(i-12:0/i-17:0) + CDP-DG(i-19:0/i-18:0) => CL(i-12:0/i-17:0/i-19:0/i-18:0) + Cytidine monophosphate
PG(i-12:0/i-17:0) + CDP-DG(i-19:0/i-19:0) => CL(i-12:0/i-17:0/i-19:0/i-19:0) + Cytidine monophosphate
PG(i-12:0/i-17:0) + CDP-DG(i-19:0/i-20:0) => CL(i-12:0/i-17:0/i-19:0/i-20:0) + Cytidine monophosphate
PG(i-12:0/i-17:0) + CDP-DG(i-19:0/i-21:0) => CL(i-12:0/i-17:0/i-19:0/i-21:0) + Cytidine monophosphate
PG(i-12:0/i-17:0) + CDP-DG(i-19:0/i-22:0) => CL(i-12:0/i-17:0/i-19:0/i-22:0) + Cytidine monophosphate
PG(i-12:0/i-17:0) + CDP-DG(i-19:0/i-24:0) => CL(i-12:0/i-17:0/i-19:0/i-24:0) + Cytidine monophosphate
PG(i-12:0/i-17:0) + CDP-DG(i-20:0/18:2(9Z,11Z)) => CL(i-12:0/i-17:0/i-20:0/18:2(9Z,11Z)) + Cytidine monophosphate
PG(i-12:0/i-17:0) + CDP-DG(i-20:0/a-13:0) => CL(i-12:0/i-17:0/i-20:0/a-13:0) + Cytidine monophosphate
PG(i-12:0/i-17:0) + CDP-DG(i-20:0/a-15:0) => CL(i-12:0/i-17:0/i-20:0/a-15:0) + Cytidine monophosphate
PG(i-12:0/i-17:0) + CDP-DG(i-20:0/a-17:0) => CL(i-12:0/i-17:0/i-20:0/a-17:0) + Cytidine monophosphate
PG(i-12:0/i-17:0) + CDP-DG(i-20:0/a-21:0) => CL(i-12:0/i-17:0/i-20:0/a-21:0) + Cytidine monophosphate
PG(i-12:0/i-17:0) + CDP-DG(i-20:0/a-25:0) => CL(i-12:0/i-17:0/i-20:0/a-25:0) + Cytidine monophosphate
PG(i-12:0/i-17:0) + CDP-DG(i-20:0/i-12:0) => CL(i-12:0/i-17:0/i-20:0/i-12:0) + Cytidine monophosphate
PG(i-12:0/i-17:0) + CDP-DG(i-20:0/i-13:0) => CL(i-12:0/i-17:0/i-20:0/i-13:0) + Cytidine monophosphate
PG(i-12:0/i-17:0) + CDP-DG(i-20:0/i-14:0) => CL(i-12:0/i-17:0/i-20:0/i-14:0) + Cytidine monophosphate
PG(i-12:0/i-17:0) + CDP-DG(i-20:0/i-15:0) => CL(i-12:0/i-17:0/i-20:0/i-15:0) + Cytidine monophosphate
PG(i-12:0/i-17:0) + CDP-DG(i-20:0/i-16:0) => CL(i-12:0/i-17:0/i-20:0/i-16:0) + Cytidine monophosphate
PG(i-12:0/i-17:0) + CDP-DG(i-20:0/i-17:0) => CL(i-12:0/i-17:0/i-20:0/i-17:0) + Cytidine monophosphate
PG(i-12:0/i-17:0) + CDP-DG(i-20:0/i-18:0) => CL(i-12:0/i-17:0/i-20:0/i-18:0) + Cytidine monophosphate
PG(i-12:0/i-17:0) + CDP-DG(i-20:0/i-19:0) => CL(i-12:0/i-17:0/i-20:0/i-19:0) + Cytidine monophosphate
PG(i-12:0/i-17:0) + CDP-DG(i-20:0/i-20:0) => CL(i-12:0/i-17:0/i-20:0/i-20:0) + Cytidine monophosphate
PG(i-12:0/i-17:0) + CDP-DG(i-20:0/i-21:0) => CL(i-12:0/i-17:0/i-20:0/i-21:0) + Cytidine monophosphate
PG(i-12:0/i-17:0) + CDP-DG(i-20:0/i-22:0) => CL(i-12:0/i-17:0/i-20:0/i-22:0) + Cytidine monophosphate
PG(i-12:0/i-17:0) + CDP-DG(i-20:0/i-24:0) => CL(i-12:0/i-17:0/i-20:0/i-24:0) + Cytidine monophosphate
PG(i-12:0/i-17:0) + CDP-DG(i-21:0/18:2(9Z,11Z)) => CL(i-12:0/i-17:0/i-21:0/18:2(9Z,11Z)) + Cytidine monophosphate
PG(i-12:0/i-17:0) + CDP-DG(i-21:0/a-13:0) => CL(i-12:0/i-17:0/i-21:0/a-13:0) + Cytidine monophosphate
PG(i-12:0/i-17:0) + CDP-DG(i-21:0/a-15:0) => CL(i-12:0/i-17:0/i-21:0/a-15:0) + Cytidine monophosphate
PG(i-12:0/i-17:0) + CDP-DG(i-21:0/a-17:0) => CL(i-12:0/i-17:0/i-21:0/a-17:0) + Cytidine monophosphate
PG(i-12:0/i-17:0) + CDP-DG(i-21:0/a-21:0) => CL(i-12:0/i-17:0/i-21:0/a-21:0) + Cytidine monophosphate
PG(i-12:0/i-17:0) + CDP-DG(i-21:0/a-25:0) => CL(i-12:0/i-17:0/i-21:0/a-25:0) + Cytidine monophosphate
PG(i-12:0/i-17:0) + CDP-DG(i-21:0/i-12:0) => CL(i-12:0/i-17:0/i-21:0/i-12:0) + Cytidine monophosphate
PG(i-12:0/i-17:0) + CDP-DG(i-21:0/i-13:0) => CL(i-12:0/i-17:0/i-21:0/i-13:0) + Cytidine monophosphate
PG(i-12:0/i-17:0) + CDP-DG(i-21:0/i-14:0) => CL(i-12:0/i-17:0/i-21:0/i-14:0) + Cytidine monophosphate
PG(i-12:0/i-17:0) + CDP-DG(i-21:0/i-15:0) => CL(i-12:0/i-17:0/i-21:0/i-15:0) + Cytidine monophosphate
PG(i-12:0/i-17:0) + CDP-DG(i-21:0/i-16:0) => CL(i-12:0/i-17:0/i-21:0/i-16:0) + Cytidine monophosphate
PG(i-12:0/i-17:0) + CDP-DG(i-21:0/i-17:0) => CL(i-12:0/i-17:0/i-21:0/i-17:0) + Cytidine monophosphate
PG(i-12:0/i-17:0) + CDP-DG(i-21:0/i-18:0) => CL(i-12:0/i-17:0/i-21:0/i-18:0) + Cytidine monophosphate
PG(i-12:0/i-17:0) + CDP-DG(i-21:0/i-19:0) => CL(i-12:0/i-17:0/i-21:0/i-19:0) + Cytidine monophosphate
PG(i-12:0/i-17:0) + CDP-DG(i-21:0/i-20:0) => CL(i-12:0/i-17:0/i-21:0/i-20:0) + Cytidine monophosphate
PG(i-12:0/i-17:0) + CDP-DG(i-21:0/i-21:0) => CL(i-12:0/i-17:0/i-21:0/i-21:0) + Cytidine monophosphate
PG(i-12:0/i-17:0) + CDP-DG(i-21:0/i-22:0) => CL(i-12:0/i-17:0/i-21:0/i-22:0) + Cytidine monophosphate
PG(i-12:0/i-17:0) + CDP-DG(i-21:0/i-24:0) => CL(i-12:0/i-17:0/i-21:0/i-24:0) + Cytidine monophosphate
PG(i-12:0/i-17:0) + CDP-DG(i-22:0/18:2(9Z,11Z)) => CL(i-12:0/i-17:0/i-22:0/18:2(9Z,11Z)) + Cytidine monophosphate
PG(i-12:0/i-17:0) + CDP-DG(i-22:0/a-13:0) => CL(i-12:0/i-17:0/i-22:0/a-13:0) + Cytidine monophosphate
PG(i-12:0/i-17:0) + CDP-DG(i-22:0/a-15:0) => CL(i-12:0/i-17:0/i-22:0/a-15:0) + Cytidine monophosphate
PG(i-12:0/i-17:0) + CDP-DG(i-22:0/a-17:0) => CL(i-12:0/i-17:0/i-22:0/a-17:0) + Cytidine monophosphate
PG(i-12:0/i-17:0) + CDP-DG(i-22:0/a-21:0) => CL(i-12:0/i-17:0/i-22:0/a-21:0) + Cytidine monophosphate
PG(i-12:0/i-17:0) + CDP-DG(i-22:0/a-25:0) => CL(i-12:0/i-17:0/i-22:0/a-25:0) + Cytidine monophosphate
PG(i-12:0/i-17:0) + CDP-DG(i-22:0/i-12:0) => CL(i-12:0/i-17:0/i-22:0/i-12:0) + Cytidine monophosphate
PG(i-12:0/i-17:0) + CDP-DG(i-22:0/i-13:0) => CL(i-12:0/i-17:0/i-22:0/i-13:0) + Cytidine monophosphate
PG(i-12:0/i-17:0) + CDP-DG(i-22:0/i-14:0) => CL(i-12:0/i-17:0/i-22:0/i-14:0) + Cytidine monophosphate
PG(i-12:0/i-17:0) + CDP-DG(i-22:0/i-15:0) => CL(i-12:0/i-17:0/i-22:0/i-15:0) + Cytidine monophosphate
PG(i-12:0/i-17:0) + CDP-DG(i-22:0/i-16:0) => CL(i-12:0/i-17:0/i-22:0/i-16:0) + Cytidine monophosphate
PG(i-12:0/i-17:0) + CDP-DG(i-22:0/i-17:0) => CL(i-12:0/i-17:0/i-22:0/i-17:0) + Cytidine monophosphate
PG(i-12:0/i-17:0) + CDP-DG(i-22:0/i-18:0) => CL(i-12:0/i-17:0/i-22:0/i-18:0) + Cytidine monophosphate
PG(i-12:0/i-17:0) + CDP-DG(i-22:0/i-19:0) => CL(i-12:0/i-17:0/i-22:0/i-19:0) + Cytidine monophosphate
PG(i-12:0/i-17:0) + CDP-DG(i-22:0/i-20:0) => CL(i-12:0/i-17:0/i-22:0/i-20:0) + Cytidine monophosphate
PG(i-12:0/i-17:0) + CDP-DG(i-22:0/i-21:0) => CL(i-12:0/i-17:0/i-22:0/i-21:0) + Cytidine monophosphate
PG(i-12:0/i-17:0) + CDP-DG(i-22:0/i-22:0) => CL(i-12:0/i-17:0/i-22:0/i-22:0) + Cytidine monophosphate
PG(i-12:0/i-17:0) + CDP-DG(i-22:0/i-24:0) => CL(i-12:0/i-17:0/i-22:0/i-24:0) + Cytidine monophosphate
PG(i-12:0/i-17:0) + CDP-DG(i-24:0/18:2(9Z,11Z)) => CL(i-12:0/i-17:0/i-24:0/18:2(9Z,11Z)) + Cytidine monophosphate
PG(i-12:0/i-17:0) + CDP-DG(i-24:0/a-13:0) => CL(i-12:0/i-17:0/i-24:0/a-13:0) + Cytidine monophosphate
PG(i-12:0/i-17:0) + CDP-DG(i-24:0/a-15:0) => CL(i-12:0/i-17:0/i-24:0/a-15:0) + Cytidine monophosphate
PG(i-12:0/i-17:0) + CDP-DG(i-24:0/a-17:0) => CL(i-12:0/i-17:0/i-24:0/a-17:0) + Cytidine monophosphate
PG(i-12:0/i-17:0) + CDP-DG(i-24:0/a-21:0) => CL(i-12:0/i-17:0/i-24:0/a-21:0) + Cytidine monophosphate
PG(i-12:0/i-17:0) + CDP-DG(i-24:0/a-25:0) => CL(i-12:0/i-17:0/i-24:0/a-25:0) + Cytidine monophosphate
PG(i-12:0/i-17:0) + CDP-DG(i-24:0/i-12:0) => CL(i-12:0/i-17:0/i-24:0/i-12:0) + Cytidine monophosphate
PG(i-12:0/i-17:0) + CDP-DG(i-24:0/i-13:0) => CL(i-12:0/i-17:0/i-24:0/i-13:0) + Cytidine monophosphate
PG(i-12:0/i-17:0) + CDP-DG(i-24:0/i-14:0) => CL(i-12:0/i-17:0/i-24:0/i-14:0) + Cytidine monophosphate
PG(i-12:0/i-17:0) + CDP-DG(i-24:0/i-15:0) => CL(i-12:0/i-17:0/i-24:0/i-15:0) + Cytidine monophosphate
PG(i-12:0/i-17:0) + CDP-DG(i-24:0/i-16:0) => CL(i-12:0/i-17:0/i-24:0/i-16:0) + Cytidine monophosphate
PG(i-12:0/i-17:0) + CDP-DG(i-24:0/i-17:0) => CL(i-12:0/i-17:0/i-24:0/i-17:0) + Cytidine monophosphate
PG(i-12:0/i-17:0) + CDP-DG(i-24:0/i-18:0) => CL(i-12:0/i-17:0/i-24:0/i-18:0) + Cytidine monophosphate
PG(i-12:0/i-17:0) + CDP-DG(i-24:0/i-19:0) => CL(i-12:0/i-17:0/i-24:0/i-19:0) + Cytidine monophosphate
PG(i-12:0/i-17:0) + CDP-DG(i-24:0/i-20:0) => CL(i-12:0/i-17:0/i-24:0/i-20:0) + Cytidine monophosphate
PG(i-12:0/i-17:0) + CDP-DG(i-24:0/i-21:0) => CL(i-12:0/i-17:0/i-24:0/i-21:0) + Cytidine monophosphate
PG(i-12:0/i-17:0) + CDP-DG(i-24:0/i-22:0) => CL(i-12:0/i-17:0/i-24:0/i-22:0) + Cytidine monophosphate
PG(i-12:0/i-17:0) + CDP-DG(i-24:0/i-24:0) => CL(i-12:0/i-17:0/i-24:0/i-24:0) + Cytidine monophosphate
PG(i-12:0/i-18:0) + CDP-DG(18:2(9Z,11Z)/18:2(9Z,11Z)) => CL(i-12:0/i-18:0/18:2(9Z,11Z)/18:2(9Z,11Z)) + Cytidine monophosphate
PG(i-12:0/i-18:0) + CDP-DG(18:2(9Z,11Z)/a-13:0) => CL(i-12:0/i-18:0/18:2(9Z,11Z)/a-13:0) + Cytidine monophosphate
PG(i-12:0/i-18:0) + CDP-DG(18:2(9Z,11Z)/a-15:0) => CL(i-12:0/i-18:0/18:2(9Z,11Z)/a-15:0) + Cytidine monophosphate
PG(i-12:0/i-18:0) + CDP-DG(18:2(9Z,11Z)/a-17:0) => CL(i-12:0/i-18:0/18:2(9Z,11Z)/a-17:0) + Cytidine monophosphate
PG(i-12:0/i-18:0) + CDP-DG(18:2(9Z,11Z)/a-21:0) => CL(i-12:0/i-18:0/18:2(9Z,11Z)/a-21:0) + Cytidine monophosphate
PG(i-12:0/i-18:0) + CDP-DG(18:2(9Z,11Z)/a-25:0) => CL(i-12:0/i-18:0/18:2(9Z,11Z)/a-25:0) + Cytidine monophosphate
PG(i-12:0/i-18:0) + CDP-DG(18:2(9Z,11Z)/i-12:0) => CL(i-12:0/i-18:0/18:2(9Z,11Z)/i-12:0) + Cytidine monophosphate
PG(i-12:0/i-18:0) + CDP-DG(18:2(9Z,11Z)/i-13:0) => CL(i-12:0/i-18:0/18:2(9Z,11Z)/i-13:0) + Cytidine monophosphate
PG(i-12:0/i-18:0) + CDP-DG(18:2(9Z,11Z)/i-14:0) => CL(i-12:0/i-18:0/18:2(9Z,11Z)/i-14:0) + Cytidine monophosphate
PG(i-12:0/i-18:0) + CDP-DG(18:2(9Z,11Z)/i-15:0) => CL(i-12:0/i-18:0/18:2(9Z,11Z)/i-15:0) + Cytidine monophosphate
PG(i-12:0/i-18:0) + CDP-DG(18:2(9Z,11Z)/i-16:0) => CL(i-12:0/i-18:0/18:2(9Z,11Z)/i-16:0) + Cytidine monophosphate
PG(i-12:0/i-18:0) + CDP-DG(18:2(9Z,11Z)/i-17:0) => CL(i-12:0/i-18:0/18:2(9Z,11Z)/i-17:0) + Cytidine monophosphate
PG(i-12:0/i-18:0) + CDP-DG(18:2(9Z,11Z)/i-18:0) => CL(i-12:0/i-18:0/18:2(9Z,11Z)/i-18:0) + Cytidine monophosphate
PG(i-12:0/i-18:0) + CDP-DG(18:2(9Z,11Z)/i-19:0) => CL(i-12:0/i-18:0/18:2(9Z,11Z)/i-19:0) + Cytidine monophosphate
PG(i-12:0/i-18:0) + CDP-DG(18:2(9Z,11Z)/i-20:0) => CL(i-12:0/i-18:0/18:2(9Z,11Z)/i-20:0) + Cytidine monophosphate
PG(i-12:0/i-18:0) + CDP-DG(18:2(9Z,11Z)/i-21:0) => CL(i-12:0/i-18:0/18:2(9Z,11Z)/i-21:0) + Cytidine monophosphate
PG(i-12:0/i-18:0) + CDP-DG(18:2(9Z,11Z)/i-22:0) => CL(i-12:0/i-18:0/18:2(9Z,11Z)/i-22:0) + Cytidine monophosphate
PG(i-12:0/i-18:0) + CDP-DG(18:2(9Z,11Z)/i-24:0) => CL(i-12:0/i-18:0/18:2(9Z,11Z)/i-24:0) + Cytidine monophosphate
PG(i-12:0/i-18:0) + CDP-DG(a-13:0/18:2(9Z,11Z)) => CL(i-12:0/i-18:0/a-13:0/18:2(9Z,11Z)) + Cytidine monophosphate
PG(i-12:0/i-18:0) + CDP-DG(a-13:0/a-13:0) => CL(i-12:0/i-18:0/a-13:0/a-13:0) + Cytidine monophosphate
PG(i-12:0/i-18:0) + CDP-DG(a-13:0/a-15:0) => CL(i-12:0/i-18:0/a-13:0/a-15:0) + Cytidine monophosphate
PG(i-12:0/i-18:0) + CDP-DG(a-13:0/a-17:0) => CL(i-12:0/i-18:0/a-13:0/a-17:0) + Cytidine monophosphate
PG(i-12:0/i-18:0) + CDP-DG(a-13:0/a-21:0) => CL(i-12:0/i-18:0/a-13:0/a-21:0) + Cytidine monophosphate
PG(i-12:0/i-18:0) + CDP-DG(a-13:0/a-25:0) => CL(i-12:0/i-18:0/a-13:0/a-25:0) + Cytidine monophosphate
PG(i-12:0/i-18:0) + CDP-DG(a-13:0/i-12:0) => CL(i-12:0/i-18:0/a-13:0/i-12:0) + Cytidine monophosphate
PG(i-12:0/i-18:0) + CDP-DG(a-13:0/i-13:0) => CL(i-12:0/i-18:0/a-13:0/i-13:0) + Cytidine monophosphate
PG(i-12:0/i-18:0) + CDP-DG(a-13:0/i-14:0) => CL(i-12:0/i-18:0/a-13:0/i-14:0) + Cytidine monophosphate
PG(i-12:0/i-18:0) + CDP-DG(a-13:0/i-15:0) => CL(i-12:0/i-18:0/a-13:0/i-15:0) + Cytidine monophosphate
PG(i-12:0/i-18:0) + CDP-DG(a-13:0/i-16:0) => CL(i-12:0/i-18:0/a-13:0/i-16:0) + Cytidine monophosphate
PG(i-12:0/i-18:0) + CDP-DG(a-13:0/i-17:0) => CL(i-12:0/i-18:0/a-13:0/i-17:0) + Cytidine monophosphate
PG(i-12:0/i-18:0) + CDP-DG(a-13:0/i-18:0) => CL(i-12:0/i-18:0/a-13:0/i-18:0) + Cytidine monophosphate
PG(i-12:0/i-18:0) + CDP-DG(a-13:0/i-19:0) => CL(i-12:0/i-18:0/a-13:0/i-19:0) + Cytidine monophosphate
PG(i-12:0/i-18:0) + CDP-DG(a-13:0/i-20:0) => CL(i-12:0/i-18:0/a-13:0/i-20:0) + Cytidine monophosphate
PG(i-12:0/i-18:0) + CDP-DG(a-13:0/i-21:0) => CL(i-12:0/i-18:0/a-13:0/i-21:0) + Cytidine monophosphate
PG(i-12:0/i-18:0) + CDP-DG(a-13:0/i-22:0) => CL(i-12:0/i-18:0/a-13:0/i-22:0) + Cytidine monophosphate
PG(i-12:0/i-18:0) + CDP-DG(a-13:0/i-24:0) => CL(i-12:0/i-18:0/a-13:0/i-24:0) + Cytidine monophosphate
PG(i-12:0/i-18:0) + CDP-DG(a-15:0/18:2(9Z,11Z)) => CL(i-12:0/i-18:0/a-15:0/18:2(9Z,11Z)) + Cytidine monophosphate
PG(i-12:0/i-18:0) + CDP-DG(a-15:0/a-13:0) => CL(i-12:0/i-18:0/a-15:0/a-13:0) + Cytidine monophosphate
PG(i-12:0/i-18:0) + CDP-DG(a-15:0/a-15:0) => CL(i-12:0/i-18:0/a-15:0/a-15:0) + Cytidine monophosphate
PG(i-12:0/i-18:0) + CDP-DG(a-15:0/a-17:0) => CL(i-12:0/i-18:0/a-15:0/a-17:0) + Cytidine monophosphate
PG(i-12:0/i-18:0) + CDP-DG(a-15:0/a-21:0) => CL(i-12:0/i-18:0/a-15:0/a-21:0) + Cytidine monophosphate
PG(i-12:0/i-18:0) + CDP-DG(a-15:0/a-25:0) => CL(i-12:0/i-18:0/a-15:0/a-25:0) + Cytidine monophosphate
PG(i-12:0/i-18:0) + CDP-DG(a-15:0/i-12:0) => CL(i-12:0/i-18:0/a-15:0/i-12:0) + Cytidine monophosphate
PG(i-12:0/i-18:0) + CDP-DG(a-15:0/i-13:0) => CL(i-12:0/i-18:0/a-15:0/i-13:0) + Cytidine monophosphate
PG(i-12:0/i-18:0) + CDP-DG(a-15:0/i-14:0) => CL(i-12:0/i-18:0/a-15:0/i-14:0) + Cytidine monophosphate
PG(i-12:0/i-18:0) + CDP-DG(a-15:0/i-15:0) => CL(i-12:0/i-18:0/a-15:0/i-15:0) + Cytidine monophosphate
PG(i-12:0/i-18:0) + CDP-DG(a-15:0/i-16:0) => CL(i-12:0/i-18:0/a-15:0/i-16:0) + Cytidine monophosphate
PG(i-12:0/i-18:0) + CDP-DG(a-15:0/i-17:0) => CL(i-12:0/i-18:0/a-15:0/i-17:0) + Cytidine monophosphate
PG(i-12:0/i-18:0) + CDP-DG(a-15:0/i-18:0) => CL(i-12:0/i-18:0/a-15:0/i-18:0) + Cytidine monophosphate
PG(i-12:0/i-18:0) + CDP-DG(a-15:0/i-19:0) => CL(i-12:0/i-18:0/a-15:0/i-19:0) + Cytidine monophosphate
PG(i-12:0/i-18:0) + CDP-DG(a-15:0/i-20:0) => CL(i-12:0/i-18:0/a-15:0/i-20:0) + Cytidine monophosphate
PG(i-12:0/i-18:0) + CDP-DG(a-15:0/i-21:0) => CL(i-12:0/i-18:0/a-15:0/i-21:0) + Cytidine monophosphate
PG(i-12:0/i-18:0) + CDP-DG(a-15:0/i-22:0) => CL(i-12:0/i-18:0/a-15:0/i-22:0) + Cytidine monophosphate
PG(i-12:0/i-18:0) + CDP-DG(a-15:0/i-24:0) => CL(i-12:0/i-18:0/a-15:0/i-24:0) + Cytidine monophosphate
PG(i-12:0/i-18:0) + CDP-DG(a-17:0/18:2(9Z,11Z)) => CL(i-12:0/i-18:0/a-17:0/18:2(9Z,11Z)) + Cytidine monophosphate
PG(i-12:0/i-18:0) + CDP-DG(a-17:0/a-13:0) => CL(i-12:0/i-18:0/a-17:0/a-13:0) + Cytidine monophosphate
PG(i-12:0/i-18:0) + CDP-DG(a-17:0/a-15:0) => CL(i-12:0/i-18:0/a-17:0/a-15:0) + Cytidine monophosphate